Organism: Saccharomyces cerevisiae S288C
Source: YMDB

## Reactions of these enzymes among the pathway's metabolites
1. PA(14:0/14:1(9Z)) + Hydrogen Ion + Cytidine triphosphate => Pyrophosphate + CDP-DG(14:0/14:1(9Z)); enzyme: Phosphatidate cytidylyltransferase (CDS1), Phosphatidate cytidylyltransferase, mitochondrial (TAM41)
2. CDP-DG(14:0/14:1(9Z)) + Glycerol 3-phosphate => PGP(16:0/16:0) + Hydrogen Ion + Cytidine monophosphate; enzyme: CDP-diacylglycerol--glycerol-3-phosphate 3-phosphatidyltransferase (PGS1)
3. PGP(16:0/16:0) + water => phosphate + PG(16:0/16:0); enzyme: Phosphatidylglycerophosphatase GEP4, mitochondrial (GEP4)
4. PG(16:0/16:0) + CDP-DG(15:0/25:1(9Z)) => Cytidine monophosphate + Hydrogen Ion + CL(14:0/14:1(9Z)/15:0/25:1(9Z)); enzyme: Cardiolipin synthase (CRD1)
5. CL(14:0/14:1(9Z)/15:0/25:1(9Z)) => 1-MLCL(0:0/14:0/14:1(9Z)/15:0); enzyme: Cld1p (N1P9W4)
6. 2-MLCL(14:0/14:1(9Z)/15:0/0:0) => CL(14:0/14:1(9Z)/15:0/25:1(9Z)); enzyme: Taz1p (N1NWI7)

## Proteins
Probable 1-acyl-sn-glycerol-3-phosphate acyltransferase (SLC1, YDL052C, P33333); Glycerol-3-phosphate O-acyltransferase 1 (GPT1, YBL011W, P32784); Glycerol-3-phosphate O-acyltransferase 2 (GPT2, YKR067W, P36148); Lysophospholipid acyltransferase (ALE1, YOR175C, Q08548); CDP-diacylglycerol--glycerol-3-phosphate 3-phosphatidyltransferase (PGS1, YCL004W, P25578); Phosphatidate cytidylyltransferase (CDS1, YBR029C, P38221); Cardiolipin synthase (CRD1, YDL142C, Q07560); Lipase 5 (TGL5, YOR081C, Q12043); Lipase 4 (TGL4, YKR089C, P36165); Phosphatidylglycerophosphatase GEP4, mitochondrial (GEP4, YHR100C, P38812); Taz1p (N1NWI7); Cld1p (N1P9W4); Mitochondrial distribution and morphology protein 35 (MDM35, YKL053C-A, O60200); Mitochondrial distribution and morphology protein 10 (MDM10, YAL010C, P18409); Maintenance of mitochondrial morphology protein 1 (MMM1, YLL006W, P41800); Mitochondrial distribution and morphology protein 34 (MDM34, YGL219C, P53083); Phosphatidate cytidylyltransferase, mitochondrial (TAM41, YGR046W, P53230); Protein UPS1, mitochondrial (UPS1, YLR193C, Q05776); Lysophosphatidic acid:oleoyl-CoA acyltransferase 1 (LOA1, YPR139C, Q06508); Mitochondrial distribution and morphology protein 12 (MDM12, YOL009C, Q92328)

## Metabolites
Coenzyme A; Glycerol 3-phosphate; Pyrophosphate; LPA(16:0/0:0); Cytidine triphosphate; Palmityl-CoA; Dihydroxyacetone phosphate; Cytidine monophosphate; NADPH; NADP; hexadec-2-enoyl-CoA; palmitoyl-CoA; hydron; water; phosphate; PA(16:0/16:1(9Z)); CL(14:0/14:1(9Z)/15:0/25:1(9Z)); 1-MLCL(0:0/14:0/14:1(9Z)/15:0); 2-MLCL(14:0/14:1(9Z)/15:0/0:0); CDP-DG(14:0/14:1(9Z)); CDP-DG(15:0/25:1(9Z)); PA(14:0/14:1(9Z)); PGP(16:0/16:0); PG(16:0/16:0); Glycerone phosphate

Pathway: Cardiolipin Biosynthesis CL(14:0/14:1(9Z)/15:0/25:1(9Z)) (PW008513)